One subsystem of Path2Models BMID000000141200, a genome-scale metabolic model of Methanosarcina barkeri (strain Fusaro / DSM 804): 4 reactions and 3 genes.
The model assigns no subsystems; reactions are grouped by the KEGG pathway of their KEGG reaction, so a group may be only a fragment of its pathway. Arrows are two-way because the pipeline did not curate directions.

- CoA + 3-oxohexanoyl-CoA <=> acetyl-CoA(4-) + butanoyl-CoA in the intracellular. butanoyl-CoA:acetyl-CoA C-butanoyltransferase (EC 2.3.1.155, 2.3.1.16, 2.3.1.9), encoded by Mbar_A0550.
- CoA + acetoacetyl-CoA(4-) <=> 2 acetyl-CoA(4-) in the intracellular. Acetyl-CoA:acetyl-CoA C-acetyltransferase (EC 2.3.1.16, 2.3.1.9), encoded by Mbar_A0550.
- H(+) + NADH(2-) + aldehyde <=> NAD(+) + a primary alcohol in the intracellular. primary_alcohol:NAD+ oxidoreductase (EC 1.1.1.1, 1.1.1.71), encoded by Mbar_A0784.
- H2O + aldehyde + NAD(+) <=> 2 H(+) + NADH(2-) + fatty acid anion in the intracellular. Aldehyde:NAD+ oxidoreductase (EC 1.2.1.3, 1.2.1.5), encoded by Mbar_A2387.

Genes: Mbar_A0550, Mbar_A0784, Mbar_A2387

Subsystem: Fatty acid degradation